Lactobacillus crispatus MV-3A-US (Tjmoutinho/Lactobacillus): D-Glutamine and D-glutamate metabolism
Organism: Lactobacillus crispatus
3 reactions and 3 genes.
The model file names no subsystems; reactions are grouped by the subsystem or pathway that their identifiers have in BiGG, VMH, KEGG or MetaCyc, so a group may be only a fragment of its pathway.

reaction | equation | compartment | EC | gene rule | PMID
rxn00193_c: glutamate racemase | L-Glutamate <=> D-Glutamate | cytosol | 5.1.1.3 | 575597_._3_._peg_._1841 or 575597_._3_._peg_._303 | -
rxn02008_c: UDP-N-acetylmuramoyl-L-alanine:D-glutamate ligase(ADP-forming) | ATP + D-Glutamate + UDP-N-acetylmuramoyl-L-alanine => ADP + Phosphate + H+ + UDP-N-acetylmuramoyl-L-alanyl-D-glutamate | cytosol | 6.3.2.9 | 575597_._3_._peg_._259 | -
rxn02286_c: UDP-N-acetylmuramate:L-alanine ligase (ADP-forming) | ATP + L-Alanine + UDP-MurNAc => ADP + Phosphate + H+ + UDP-N-acetylmuramoyl-L-alanine | cytosol | 6.3.2.8 | - | -